Cardiolipin Biosynthesis CL(i-12:0/i-21:0/i-17:0/i-16:0) (SMP0054179, PW055087)

Organism: Homo sapiens
Category: Disease

Description
Cardiolipin (CL) is an important component of the inner mitochondrial membrane where it constitutes about 20% of the total lipid composition. It is essential for the optimal function of numerous enzymes that are involved in mitochondrial energy metabolism. (Wikipedia) Cardiolipin biosynthesis occurs mainly in the mitochondria, but there also exists an alternative synthesis route for CDP-diacylglycerol that takes place in the endoplasmic reticulum. This second route may supplement this pathway. All membrane-localized enzymes are coloured dark green in the image. First, dihydroxyacetone phosphate (or glycerone phosphate) from glycolysis is used by the cytosolic enzyme glycerol-3-phosphate dehydrogenase [NAD(+)] to synthesize sn-glycerol 3-phosphate. Second, the mitochondrial outer membrane enzyme glycerol-3-phosphate acyltransferase esterifies an acyl-group to the sn-1 position of sn-glycerol 3-phosphate to form 1-acyl-sn-glycerol 3-phosphate (lysophosphatidic acid or LPA). Third, the enzyme 1-acyl-sn-glycerol-3-phosphate acyltransferase converts LPA into phosphatidic acid (PA or 1,2-diacyl-sn-glycerol 3-phosphate) by esterifying an acyl-group to the sn-2 position of the glycerol backbone. PA is then transferred to the inner mitochondrial membrane to continue cardiolipin synthesis. Fourth, magnesium-dependent phosphatidate cytidylyltransferase catalyzes the conversion of PA into CDP-diacylglycerol. Fifth, CDP-diacylglycerol--glycerol-3-phosphate 3-phosphatidyltransferase synthesizes phosphatidylglycerophosphate (PGP). Sixth, phosphatidylglycerophosphatase and protein-tyrosine phosphatase dephosphorylates PGP to form phosphatidylglycerol (PG). Last, cardiolipin synthase catalyzes the synthesis of cardiolipin by transferring a phosphatidyl group from a second CDP-diacylglycerol to PG. It requires a divalent metal cation cofactor. Newly synthesized cardiolipins undergo remodeling, a process carried out by the enzyme tafazzin. A mutated tafazzin gene disrupts this post-synthetic remodeling and causes Barth syndrome (BTHS), an X-linked human disease (PMID: 16973164). BTHS patients seem to lack acyl specificity and consequently, many potential cardiolipin species can exist (PMID: 16226238).

Reactions and transport
1. NADH + Dihydroxyacetone phosphate + Hydrogen Ion => NAD + Glycerol 3-phosphate; catalysed by Glycerol-3-phosphate dehydrogenase [NAD(+)], cytoplasmic (GPD1)
2. Isododecanoyl-CoA + Glycerol 3-phosphate => Coenzyme A + LPA(i-12:0/0:0); catalysed by Glycerol-3-phosphate acyltransferase 1, mitochondrial (GPAM)
3. LPA(i-12:0/0:0) + Isoheneicosanoyl-CoA => Coenzyme A + PA(i-12:0/i-21:0); catalysed by 1-acyl-sn-glycerol-3-phosphate acyltransferase epsilon (AGPAT5)
4. Cytidine triphosphate + PA(i-12:0/i-21:0) => CDP-DG(i-12:0/i-21:0) + Pyrophosphate; catalysed by Phosphatidate cytidylyltransferase 2 (CDS2); EC 2.7.7.41
5. CDP-DG(i-12:0/i-21:0) + Glycerol 3-phosphate => Cytidine monophosphate + PGP(i-12:0/i-21:0); catalysed by CDP-diacylglycerol--glycerol-3-phosphate 3-phosphatidyltransferase, mitochondrial (PGS1); EC 2.7.8.5
6. Water + PGP(i-12:0/i-21:0) => Phosphate + PG(i-12:0/i-21:0); catalysed by Phosphatidylglycerophosphatase and protein-tyrosine phosphatase 1 (PTPMT1)
7. CDP-DG(i-17:0/i-16:0) + PG(i-12:0/i-21:0) => Cytidine monophosphate + CL(i-12:0/i-21:0/i-17:0/i-16:0); catalysed by Cardiolipin synthase (CRLS1)

Linked pathways
Glycolysis via Dihydroxyacetone phosphate

Proteins
Phosphatidate cytidylyltransferase 2 (CDS2, O95674); Cardiolipin synthase (CRLS1, Q9UJA2); CDP-diacylglycerol--glycerol-3-phosphate 3-phosphatidyltransferase, mitochondrial (PGS1, Q32NB8); Glycerol-3-phosphate acyltransferase 1, mitochondrial (GPAM, Q9HCL2); Glycerol-3-phosphate dehydrogenase [NAD(+)], cytoplasmic (GPD1, P21695); Phosphatidylglycerophosphatase and protein-tyrosine phosphatase 1 (PTPMT1, Q8WUK0); 1-acyl-sn-glycerol-3-phosphate acyltransferase epsilon (AGPAT5, Q9NUQ2)

Metabolites
CDP-DG(i-12:0/i-21:0); CDP-DG(i-17:0/i-16:0); CL(i-12:0/i-21:0/i-17:0/i-16:0); Coenzyme A; Cytidine monophosphate; Cytidine triphosphate; Dihydroxyacetone phosphate; Glycerol 3-phosphate; Hydrogen Ion; Isododecanoyl-CoA; Isoheneicosanoyl-CoA; LPA(i-12:0/0:0); NAD; NADH; PA(i-12:0/i-21:0); PG(i-12:0/i-21:0); PGP(i-12:0/i-21:0); Phosphate; Pyrophosphate; Water

References
PMID 16678169, PMID 21173190, PMID 22409430, PMID 18238778, PMID 16460752, PMID 24549054, PMID 7772607, PMID 14702039, PMID 17974005